glycine biosynthesis II in an organism or community that the file does not name
Subsystem of Model Exported from COBRA Toolbox (duartetorreserick/Genome-scale_metabolic_reconstruction), a genome-scale metabolic model of an organism or community that the file does not name. It holds 3 reactions and 10 genes.
The model file names no subsystems; reactions are grouped by the subsystem or pathway that their identifiers have in BiGG, VMH, KEGG or MetaCyc, so a group may be only a fragment of its pathway.

reaction | equation | compartment | EC | gene rule | PMID
P-protein | H+ + glycine + a [glycine-cleavage complex H protein] N6-[(R)-lipoyl]-L-lysine ⇌ CO2 + a [glycine-cleavage complex H protein] N6-aminomethyldihydrolipoyl-L-lysine | cytosol | 1.4.4.2 | G_PHVUL.009G077400 [PHVUL.009G077400] or G_PHVUL.001G035500 [PHVUL.001G035500] or G_PHVUL.003G122000 [PHVUL.003G122000] or G_PHVUL.007G233300 [PHVUL.007G233300] | -
S-aminomethyldihydrolipoylprotein:(6S)-tetrahydrofolate aminomethyltransferase (ammonia-forming) | a tetrahydrofolate + a [glycine-cleavage complex H protein] N6-aminomethyldihydrolipoyl-L-lysine ⇌ ammonium + a 5,10-methylenetetrahydrofolate + a [glycine-cleavage complex H protein] N6-dihydrolipoyl-L-lysine | cytosol | 2.1.2.10 | G_PHVUL.003G080400 [PHVUL.003G080400] or G_PHVUL.006G148700 [PHVUL.006G148700] or G_PHVUL.002G249600 [PHVUL.002G249600] or G_PHVUL.003G122000 [PHVUL.003G122000] or G_PHVUL.007G233300 [PHVUL.007G233300] | -
RXN-8629 | NAD+ + a [glycine-cleavage complex H protein] N6-dihydrolipoyl-L-lysine ⇌ H+ + NADH + a [glycine-cleavage complex H protein] N6-[(R)-lipoyl]-L-lysine | cytosol | 1.8.1.4 | G_PHVUL.003G122000 [PHVUL.003G122000] or G_PHVUL.007G233300 [PHVUL.007G233300] or G_PHVUL.009G254900 [PHVUL.009G254900] or G_PHVUL.003G112300 [PHVUL.003G112300] or G_PHVUL.003G118800 [PHVUL.003G118800] | -